# Metabolic pathways - Clostridium scindens (part 2 of 5)
KEGG pathway csci01100
Organism: Clostridium scindens (Prokaryotes > Bacteria > Clostridia > Lachnoclostridium)
Derived from the reference map by orthology, which does not show that the pathway is active here.

## C1-unit interconversion, prokaryotes (module M00140, complete in this genome)
4. 10-Formyltetrahydrofolate <=> Tetrahydrofolate. Tetrahydrofolate + Formate + ATP <=> ADP + Orthophosphate + 10-Formyltetrahydrofolate (R00943, EC 6.3.4.3). Catalysed by formate--tetrahydrofolate ligase: fhs (HDCHBGLK_02942).

## Glycine cleavage system (module M00621, complete in this genome)
1. Glycine + Lipoylprotein <=> [Protein]-S8-aminomethyldihydrolipoyllysine + CO2 (R03425, EC 1.4.4.2). Catalysed by glycine cleavage system P protein (glycine dehydrogenase) subunit 1: gcvPA (HDCHBGLK_03305); glycine cleavage system P protein (glycine dehydrogenase) subunit 2: gcvPB (HDCHBGLK_03304).
2. [Protein]-S8-aminomethyldihydrolipoyllysine + Tetrahydrofolate <=> Dihydrolipoylprotein + 5,10-Methylenetetrahydrofolate + Ammonia (R04125, EC 2.1.2.10). Catalysed by glycine cleavage system T protein (aminomethyltransferase): gcvT (HDCHBGLK_03307).
3. Dihydrolipoylprotein <=> Lipoylprotein. Dihydrolipoylprotein + NAD+ <=> Lipoylprotein + NADH + H+ (R03815, EC 1.8.1.4). Catalysed by dihydrolipoyl dehydrogenase: pdhD_1 (HDCHBGLK_02184), pdhD_2 (HDCHBGLK_03303).
4. From the substrate of step 2: Glycine + Tetrahydrofolate <=> Ammonia + 5,10-Methylenetetrahydrofolate. Glycine + Tetrahydrofolate + NAD+ <=> 5,10-Methylenetetrahydrofolate + Ammonia + CO2 + NADH + H+ (R01221, EC 1.4.1.27). Catalysed by glycine cleavage system P protein (glycine dehydrogenase) subunit 1: gcvPA; glycine cleavage system P protein (glycine dehydrogenase) subunit 2: gcvPB; dihydrolipoyl dehydrogenase: pdhD_1, pdhD_2; glycine cleavage system T protein (aminomethyltransferase): gcvT; glycine cleavage system H protein: gcvH (HDCHBGLK_03306).

## Galactose degradation, Leloir pathway, galactose => alpha-D-glucose-1P (module M00632, complete in this genome)
1. D-Galactose <=> alpha-D-Galactose (R10619, EC 5.1.3.3). Catalysed by aldose 1-epimerase: mro (HDCHBGLK_03553).
2. alpha-D-Galactose <=> alpha-D-Galactose 1-phosphate. ATP + alpha-D-Galactose <=> ADP + alpha-D-Galactose 1-phosphate (R01092, EC 2.7.1.6). Catalysed by galactokinase: galK (HDCHBGLK_01716).
3. alpha-D-Galactose 1-phosphate + UDP-glucose <=> UDP-alpha-D-galactose + D-Glucose 1-phosphate. UDP-glucose + alpha-D-Galactose 1-phosphate <=> D-Glucose 1-phosphate + UDP-alpha-D-galactose (R00955, EC 2.7.7.12). Catalysed by UDPglucose--hexose-1-phosphate uridylyltransferase: galT (HDCHBGLK_01717).
4. UDP-alpha-D-galactose <=> UDP-glucose. UDP-glucose <=> UDP-alpha-D-galactose (R00291, EC 5.1.3.2). Catalysed by UDP-glucose 4-epimerase: galE_1 (HDCHBGLK_01386), galE_2 (HDCHBGLK_02010).

## Leucine biosynthesis, 2-oxoisovalerate => 2-oxoisocaproate (module M00432, complete in this genome)
1. 3-Methyl-2-oxobutanoic acid + Acetyl-CoA <=> alpha-Isopropylmalate. alpha-Isopropylmalate + CoA <=> Acetyl-CoA + 3-Methyl-2-oxobutanoic acid + H2O (R01213, EC 2.3.3.13). Catalysed by 2-isopropylmalate synthase: leuA (HDCHBGLK_03218).
2. alpha-Isopropylmalate => (2R,3S)-3-Isopropylmalate. alpha-Isopropylmalate <=> 2-Isopropylmaleate + H2O (R03968, EC 4.2.1.33). Catalysed by 3-isopropylmalate/(R)-2-methylmalate dehydratase large subunit: dmdA_1 (HDCHBGLK_00152); 3-isopropylmalate/(R)-2-methylmalate dehydratase small subunit: dmdB (HDCHBGLK_00151). Then: (2R,3S)-3-Isopropylmalate <=> 2-Isopropylmaleate + H2O (R04001, EC 4.2.1.33). Catalysed by 3-isopropylmalate/(R)-2-methylmalate dehydratase large subunit: dmdA_1; 3-isopropylmalate/(R)-2-methylmalate dehydratase small subunit: dmdB.
3. (2R,3S)-3-Isopropylmalate <=> 4-Methyl-2-oxopentanoate. (2R,3S)-3-Isopropylmalate + NAD+ <=> (2S)-2-Isopropyl-3-oxosuccinate + NADH + H+ (R04426, EC 1.1.1.85). Catalysed by 3-isopropylmalate dehydrogenase: leuB (HDCHBGLK_02847). Then: 4-Methyl-2-oxopentanoate + CO2 <=> (2S)-2-Isopropyl-3-oxosuccinate (R01652). Non-enzymatic.

## Pyruvate oxidation, pyruvate => acetyl-CoA (module M00307, complete in this genome)
1. Pyruvate + Thiamin diphosphate => 2-(alpha-Hydroxyethyl)thiamine diphosphate. Pyruvate + Thiamin diphosphate <=> 2-(alpha-Hydroxyethyl)thiamine diphosphate + CO2 (R00014, EC 2.2.1.6). Catalysed by acetolactate synthase I/II/III large subunit: ilvB_1, ilvB_2; acetolactate synthase I/III small subunit: ilvH_1, ilvH_2.
2. 2-(alpha-Hydroxyethyl)thiamine diphosphate + Enzyme N6-(lipoyl)lysine => [Dihydrolipoyllysine-residue acetyltransferase] S-acetyldihydrolipoyllysine + Thiamin diphosphate. Reaction R03270. No gene is listed for this step.
3. [Dihydrolipoyllysine-residue acetyltransferase] S-acetyldihydrolipoyllysine => Acetyl-CoA + Enzyme N6-(dihydrolipoyl)lysine. Reaction R02569. No gene is listed for this step.
Alternative to steps 1-3: Pyruvate <=> Acetyl-CoA. Pyruvate + CoA + NAD+ <=> Acetyl-CoA + CO2 + NADH + H+ (R00209, EC 1.2.1.104). Catalysed by dihydrolipoyl dehydrogenase: pdhD_1, pdhD_2. Alternatively: 2 Reduced ferredoxin + Acetyl-CoA + CO2 + 2 H+ <=> 2 Oxidized ferredoxin + Pyruvate + CoA (R01196, EC 1.2.7.1). Catalysed by pyruvate-ferredoxin/flavodoxin oxidoreductase: por (HDCHBGLK_00201). Alternatively: Pyruvate + CoA + Oxidized flavodoxin <=> Acetyl-CoA + CO2 + Reduced flavodoxin (R10866, EC 1.2.8.1). Catalysed by pyruvate-ferredoxin/flavodoxin oxidoreductase: por.
4. Enzyme N6-(dihydrolipoyl)lysine <=> Enzyme N6-(lipoyl)lysine. Enzyme N6-(dihydrolipoyl)lysine + NAD+ <=> Enzyme N6-(lipoyl)lysine + NADH + H+ (R07618, EC 1.8.1.4). Catalysed by dihydrolipoyl dehydrogenase: pdhD_1, pdhD_2.

## dTDP-L-Rha biosynthesis, Glc-1P => dTDP-L-Rha (module M00793, complete in this genome)
1. D-Glucose 1-phosphate <=> dTDP-glucose. dTTP + D-Glucose 1-phosphate <=> Diphosphate + dTDP-glucose (R02328, EC 2.7.7.24). Catalysed by glucose-1-phosphate thymidylyltransferase: rmlA (HDCHBGLK_03609).
2. dTDP-glucose <=> dTDP-4-oxo-6-deoxy-D-glucose. dTDP-glucose <=> dTDP-4-oxo-6-deoxy-D-glucose + H2O (R06513, EC 4.2.1.46). Catalysed by dTDP-glucose 4,6-dehydratase: rffG_1 (HDCHBGLK_03608).
3. dTDP-4-oxo-6-deoxy-D-glucose <=> dTDP-4-dehydro-beta-L-rhamnose (R06514, EC 5.1.3.13). Catalysed by dTDP-4-dehydrorhamnose 3,5-epimerase: rfbC (HDCHBGLK_03606).
4. dTDP-4-dehydro-beta-L-rhamnose <=> dTDP-L-rhamnose. dTDP-L-rhamnose + NADP+ <=> dTDP-4-dehydro-beta-L-rhamnose + NADPH + H+ (R02777, EC 1.1.1.133). Catalysed by dTDP-4-dehydrorhamnose reductase: rfbD_1 (HDCHBGLK_03066), rfbD_2 (HDCHBGLK_03607).

## Guanine ribonucleotide degradation, GMP => Urate (module M00959, complete in this genome)
1. GMP <=> Guanosine. GMP + H2O <=> Guanosine + Orthophosphate (R01227, EC 3.1.3.5). Catalysed by 5'/3'-nucleotidase: surE.
2. Guanosine <=> Guanine. Guanosine + Orthophosphate <=> Guanine + alpha-D-Ribose 1-phosphate (R02147, EC 2.4.2.1). Catalysed by purine-nucleoside phosphorylase: deoD_2; purine-nucleoside/S-methyl-5'-thioadenosine phosphorylase / adenosine deaminase: yfiH.
3. Guanine <=> Xanthine. Guanine + H2O <=> Xanthine + Ammonia (R01676, EC 3.5.4.3). Catalysed by guanine deaminase: guaD (HDCHBGLK_02473).
4. Xanthine <=> Urate. Reaction R02103 (xdhA, ndhF, cdhC), as in step 7 of module M00958.

## Thiamine salvage pathway, HMP/HET => TMP (module M00899, complete in this genome)
1. 5-(2-Hydroxyethyl)-4-methylthiazole <=> 4-Methyl-5-(2-phosphooxyethyl)thiazole. ATP + 5-(2-Hydroxyethyl)-4-methylthiazole <=> ADP + 4-Methyl-5-(2-phosphooxyethyl)thiazole (R04448, EC 2.7.1.50). Catalysed by hydroxyethylthiazole kinase: thiM (HDCHBGLK_02134).
2. New starting compound: 4-Amino-5-hydroxymethyl-2-methylpyrimidine <=> 4-Amino-2-methyl-5-(phosphooxymethyl)pyrimidine. ATP + 4-Amino-5-hydroxymethyl-2-methylpyrimidine <=> ADP + 4-Amino-2-methyl-5-(phosphooxymethyl)pyrimidine (R03471, EC 2.7.1.49). Catalysed by hydroxymethylpyrimidine/phosphomethylpyrimidine kinase: thiD (HDCHBGLK_02137).
3. 4-Amino-2-methyl-5-(phosphooxymethyl)pyrimidine <=> 4-Amino-5-hydroxymethyl-2-methylpyrimidine diphosphate. ATP + 4-Amino-2-methyl-5-(phosphooxymethyl)pyrimidine <=> ADP + 4-Amino-5-hydroxymethyl-2-methylpyrimidine diphosphate (R04509, EC 2.7.4.7). Catalysed by hydroxymethylpyrimidine/phosphomethylpyrimidine kinase: thiD.
4. 4-Amino-5-hydroxymethyl-2-methylpyrimidine diphosphate + 4-Methyl-5-(2-phosphooxyethyl)thiazole <=> Thiamin monophosphate. 4-Amino-5-hydroxymethyl-2-methylpyrimidine diphosphate + 4-Methyl-5-(2-phosphooxyethyl)thiazole <=> Diphosphate + Thiamin monophosphate (R03223, EC 2.5.1.3). Catalysed by thiamine-phosphate pyrophosphorylase: thiE (HDCHBGLK_02135), tenI (HDCHBGLK_02709).

## Proline biosynthesis, glutamate => proline (module M00015, complete in this genome)
1. L-Glutamate <=> L-Glutamyl 5-phosphate. ATP + L-Glutamate <=> ADP + L-Glutamyl 5-phosphate (R00239, EC 2.7.2.11). Catalysed by glutamate 5-kinase: proB (HDCHBGLK_02304).
2. L-Glutamyl 5-phosphate <=> L-Glutamate 5-semialdehyde. L-Glutamate 5-semialdehyde + Orthophosphate + NADP+ <=> L-Glutamyl 5-phosphate + NADPH + H+ (R03313, EC 1.2.1.41). Catalysed by glutamate-5-semialdehyde dehydrogenase: proA (HDCHBGLK_02305).
3. L-Glutamate 5-semialdehyde <=> (S)-1-Pyrroline-5-carboxylate. L-Glutamate 5-semialdehyde <=> (S)-1-Pyrroline-5-carboxylate + H2O (R03314). Non-enzymatic.
4. (S)-1-Pyrroline-5-carboxylate <=> L-Proline. L-Proline + NADP+ <=> (S)-1-Pyrroline-5-carboxylate + NADPH + H+ (R01251, EC 1.5.1.2). Catalysed by pyrroline-5-carboxylate reductase: proC_1 (HDCHBGLK_00214), proC_2 (HDCHBGLK_00964).

## Phosphatidylethanolamine (PE) biosynthesis, PA => PS => PE (module M00093, complete in this genome)
1. Phosphatidate <=> CDP-diacylglycerol. CTP + Phosphatidate <=> Diphosphate + CDP-diacylglycerol (R01799, EC 2.7.7.41). Catalysed by phosphatidate cytidylyltransferase: cdsA (HDCHBGLK_02751).
2. CDP-diacylglycerol <=> Phosphatidylserine. CDP-diacylglycerol + L-Serine <=> CMP + Phosphatidylserine (R01800, EC 2.7.8.8). Catalysed by CDP-diacylglycerol---serine O-phosphatidyltransferase: HDCHBGLK_00173.
3. Phosphatidylserine <=> Phosphatidylethanolamine. Phosphatidylserine <=> Phosphatidylethanolamine + CO2 (R02055, EC 4.1.1.65). Catalysed by phosphatidylserine decarboxylase: psd (HDCHBGLK_00172).

## Arginine biosynthesis, ornithine => arginine (module M00844, complete in this genome)
1. Carbamoyl phosphate + L-Ornithine <=> L-Citrulline. Carbamoyl phosphate + L-Ornithine <=> Orthophosphate + L-Citrulline (R01398, EC 2.1.3.3). Catalysed by ornithine carbamoyltransferase: argF_1 (HDCHBGLK_00892).
2. L-Citrulline + L-Aspartate <=> N-(L-Arginino)succinate. ATP + L-Citrulline + L-Aspartate <=> AMP + Diphosphate + N-(L-Arginino)succinate (R01954, EC 6.3.4.5). Catalysed by argininosuccinate synthase: argG (HDCHBGLK_02300).
3. N-(L-Arginino)succinate <=> L-Arginine + Fumarate. N-(L-Arginino)succinate <=> Fumarate + L-Arginine (R01086, EC 4.3.2.1). Catalysed by argininosuccinate lyase: argH (HDCHBGLK_03226).

## Glycogen biosynthesis, glucose-1P => glycogen/starch (module M00854, complete in this genome)
1. D-Glucose 1-phosphate <=> UDP-glucose. Reaction R00289. No gene is listed for this step.
2. UDP-glucose <=> Amylose. Reaction R00292. No gene is listed for this step.
3. From the substrate of step 1: D-Glucose 1-phosphate <=> ADP-glucose. ATP + D-Glucose 1-phosphate <=> Diphosphate + ADP-glucose (R00948, EC 2.7.7.27). Catalysed by glucose-1-phosphate adenylyltransferase: glgC_1 (HDCHBGLK_01286), glgC_2 (HDCHBGLK_01287).
4. ADP-glucose <=> Amylose. ADP-glucose + Amylose <=> ADP + Amylose (R02421, EC 2.4.1.21). Catalysed by starch synthase: glgA (HDCHBGLK_03100).
5. Amylose <=> Starch (R02110, EC 2.4.1.18). Catalysed by 1,4-alpha-glucan branching enzyme: glgB_1 (HDCHBGLK_00991), glgB_2 (HDCHBGLK_03353).

## Cysteine biosynthesis, serine => cysteine (module M00021, complete in this genome)
1. L-Serine <=> O-Acetyl-L-serine. L-Serine + Acetyl-CoA <=> O-Acetyl-L-serine + CoA (R00586, EC 2.3.1.30). Catalysed by serine O-acetyltransferase: cysE (HDCHBGLK_03334).
2. O-Acetyl-L-serine + Hydrogen sulfide <=> L-Cysteine. O-Acetyl-L-serine + Hydrogen sulfide <=> L-Cysteine + Acetate (R00897, EC 2.5.1.47). Catalysed by cysteine synthase: cysK (HDCHBGLK_00171), cysK1 (HDCHBGLK_02429).

## Phosphate acetyltransferase-acetate kinase pathway, acetyl-CoA => acetate (module M00579, complete in this genome)
1. Acetyl-CoA <=> Acetyl phosphate. Acetyl-CoA + Orthophosphate <=> CoA + Acetyl phosphate (R00230, EC 2.3.1.8). Catalysed by phosphate acetyltransferase: pta (HDCHBGLK_02911); putative phosphotransacetylase: pduL (HDCHBGLK_01654).
2. Acetyl phosphate <=> Acetate. ATP + Acetate <=> ADP + Acetyl phosphate (R00315, EC 2.7.2.1). Catalysed by acetate kinase: ackA (HDCHBGLK_02912).

## Cobalamin biosynthesis, anaerobic, uroporphyrinogen III => sirohydrochlorin => cobyrinate a,c-diamide (module M00924, partly present)
1. Uroporphyrinogen III <=> Precorrin 2. 2 S-Adenosyl-L-methionine + Uroporphyrinogen III <=> 2 S-Adenosyl-L-homocysteine + Precorrin 2 (R03194, EC 2.1.1.107). Catalysed by uroporphyrinogen III methyltransferase / synthase: nasF (HDCHBGLK_00099).
2. Precorrin 2 <=> Sirohydrochlorin. Precorrin 2 + NAD+ <=> Sirohydrochlorin + NADH + H+ (R03947, EC 1.3.1.76). Catalysed by precorrin-2 dehydrogenase: sirC (HDCHBGLK_00100).
3. Sirohydrochlorin <=> Cobalt-sirohydrochlorin. Sirohydrochlorin + Cobalt ion <=> Cobalt-sirohydrochlorin + 2 H+ (R05807, EC 4.99.1.3). Catalysed by sirohydrochlorin cobaltochelatase: cbiK (HDCHBGLK_00102).
4. Cobalt-sirohydrochlorin <=> Cobalt-factor III. Cobalt-sirohydrochlorin + S-Adenosyl-L-methionine <=> Cobalt-factor III + S-Adenosyl-L-homocysteine (R05808, EC 2.1.1.151). Catalysed by precorrin-2/cobalt-factor-2 C20-methyltransferase: cbiL (HDCHBGLK_00123).
5. Cobalt-factor III <=> Cobalt-precorrin 4. S-Adenosyl-L-methionine + Cobalt-factor III + Reduced acceptor <=> S-Adenosyl-L-homocysteine + Cobalt-precorrin 4 + Acceptor (R11580, EC 2.1.1.272). Catalysed by precorrin-3B C17-methyltransferase / cobalt-factor III methyltransferase: cbiH (HDCHBGLK_00120).
6. Cobalt-precorrin 4 <=> Cobalt-precorrin 5A. Cobalt-precorrin 4 + S-Adenosyl-L-methionine <=> Cobalt-precorrin 5A + S-Adenosyl-L-homocysteine (R05810, EC 2.1.1.271). Catalysed by precorrin-4/cobalt-precorrin-4 C11-methyltransferase: cbiF (HDCHBGLK_00122).
7. Cobalt-precorrin 5A <=> Cobalt-precorrin 5B. Cobalt-precorrin 5A + H2O <=> Cobalt-precorrin 5B + Acetaldehyde (R07772, EC 3.7.1.12). Catalysed by cobalt-precorrin 5A hydrolase: cbiG (HDCHBGLK_00121).
8. Cobalt-precorrin 5B <=> Cobalt-precorrin 6. Cobalt-precorrin 5B + S-Adenosyl-L-methionine <=> Cobalt-precorrin 6 + S-Adenosyl-L-homocysteine (R07773, EC 2.1.1.195). Catalysed by cobalt-precorrin-5B (C1)-methyltransferase: cbiD (HDCHBGLK_00124).
9. Cobalt-precorrin 6 <=> Cobalt-dihydro-precorrin 6. Reaction R05812. No gene is listed for this step.
10. Cobalt-dihydro-precorrin 6 <=> Cobalt-precorrin 7. Cobalt-dihydro-precorrin 6 + S-Adenosyl-L-methionine <=> Cobalt-precorrin 7 + S-Adenosyl-L-homocysteine + CO2 (R07774, EC 2.1.1.196). Catalysed by precorrin-6B C5,15-methyltransferase / cobalt-precorrin-6B C5,C15-methyltransferase: cbiET (HDCHBGLK_00119).
11. Cobalt-precorrin 7 <=> Cobalt-precorrin 8. Cobalt-precorrin 7 + S-Adenosyl-L-methionine <=> Cobalt-precorrin 8 + S-Adenosyl-L-homocysteine (R07775, EC 2.1.1.289). Catalysed by precorrin-6B C5,15-methyltransferase / cobalt-precorrin-6B C5,C15-methyltransferase: cbiET.
12. Cobalt-precorrin 8 <=> Cobyrinate (R05814, EC 5.4.99.60). Catalysed by precorrin-8X/cobalt-precorrin-8 methylmutase: cbiC (HDCHBGLK_00109).
13. Cobyrinate <=> Cob(II)yrinate a,c diamide. Cobyrinate + 2 L-Glutamine + 2 ATP + 2 H2O <=> Cob(II)yrinate a,c diamide + 2 L-Glutamate + 2 ADP + 2 Orthophosphate (R05815, EC 6.3.5.11). Catalysed by cobyrinic acid a,c-diamide synthase: cbiA (HDCHBGLK_00118).

## Tetrahydrofolate biosynthesis, GTP => THF (module M00126, partly present)
1. GTP <=> Formamidopyrimidine nucleoside triphosphate. GTP + H2O <=> Formamidopyrimidine nucleoside triphosphate (R00428, EC 3.5.4.16). Catalysed by GTP cyclohydrolase IA: folE (HDCHBGLK_03407).
2. Formamidopyrimidine nucleoside triphosphate <=> 2,5-Diaminopyrimidine nucleoside triphosphate. Formamidopyrimidine nucleoside triphosphate + H2O <=> 2,5-Diaminopyrimidine nucleoside triphosphate + Formate (R05046, EC 3.5.4.16). Catalysed by GTP cyclohydrolase IA: folE.
3. 2,5-Diaminopyrimidine nucleoside triphosphate <=> 2,5-Diamino-6-(5'-triphosphoryl-3',4'-trihydroxy-2'-oxopentyl)-amino-4-oxopyrimidine (R05048, EC 3.5.4.16). Catalysed by GTP cyclohydrolase IA: folE.
4. 2,5-Diamino-6-(5'-triphosphoryl-3',4'-trihydroxy-2'-oxopentyl)-amino-4-oxopyrimidine <=> 7,8-Dihydroneopterin 3'-triphosphate. 7,8-Dihydroneopterin 3'-triphosphate + H2O <=> 2,5-Diamino-6-(5'-triphosphoryl-3',4'-trihydroxy-2'-oxopentyl)-amino-4-oxopyrimidine (R04639, EC 3.5.4.16). Catalysed by GTP cyclohydrolase IA: folE.
5. 7,8-Dihydroneopterin 3'-triphosphate <=> Dihydroneopterin phosphate. Reaction R04638. No gene is listed for this step.
6. Dihydroneopterin phosphate <=> 7,8-Dihydroneopterin. Reaction R04621. No gene is listed for this step.
7. 7,8-Dihydroneopterin <=> 6-(Hydroxymethyl)-7,8-dihydropterin. 7,8-Dihydroneopterin <=> Glycolaldehyde + 6-(Hydroxymethyl)-7,8-dihydropterin (R03504, EC 4.1.2.25). Catalysed by dihydroneopterin aldolase / 2-amino-4-hydroxy-6-hydroxymethyldihydropteridine diphosphokinase: sulD (HDCHBGLK_03410).
8. 6-(Hydroxymethyl)-7,8-dihydropterin <=> 6-Hydroxymethyl-7,8-dihydropterin diphosphate. ATP + 6-(Hydroxymethyl)-7,8-dihydropterin <=> AMP + 6-Hydroxymethyl-7,8-dihydropterin diphosphate (R03503, EC 2.7.6.3). Catalysed by dihydroneopterin aldolase / 2-amino-4-hydroxy-6-hydroxymethyldihydropteridine diphosphokinase: sulD.
9. From the product of step 7: 6-(Hydroxymethyl)-7,8-dihydropterin <=> Dihydropteroate. 6-(Hydroxymethyl)-7,8-dihydropterin + 4-Aminobenzoate <=> Dihydropteroate + H2O (R03066, EC 2.5.1.15). Catalysed by dihydropteroate synthase: folP (HDCHBGLK_03409).
10. From the product of step 8: 6-Hydroxymethyl-7,8-dihydropterin diphosphate <=> Dihydropteroate. 6-Hydroxymethyl-7,8-dihydropterin diphosphate + 4-Aminobenzoate <=> Diphosphate + Dihydropteroate (R03067, EC 2.5.1.15). Catalysed by dihydropteroate synthase: folP.
11. Dihydropteroate <=> Dihydrofolate. ATP + Dihydropteroate + L-Glutamate <=> ADP + Orthophosphate + Dihydrofolate (R02237, EC 6.3.2.12, 6.3.2.17). Catalysed by dihydrofolate synthase / folylpolyglutamate synthase: fpgS_1 (HDCHBGLK_00579), fpgS_2 (HDCHBGLK_03406).
12. Dihydrofolate <=> Tetrahydrofolate. Tetrahydrofolate + NAD+ <=> Dihydrofolate + NADH + H+ (R00936, EC 1.5.1.3). Catalysed by dihydrofolate reductase: dfrD (HDCHBGLK_03397); dihydrofolate reductase (trimethoprim resistance protein): folA (HDCHBGLK_01250). Alternatively: Tetrahydrofolate + NADP+ <=> Dihydrofolate + NADPH + H+ (R00939, EC 1.5.1.3). Catalysed by dihydrofolate reductase: dfrD; dihydrofolate reductase (trimethoprim resistance protein): folA.

## De novo purine biosynthesis, PRPP + glutamine => IMP (module M00048, partly present)
1. 5-Phospho-alpha-D-ribose 1-diphosphate + L-Glutamine <=> 5-Phosphoribosylamine. 5-Phosphoribosylamine + Diphosphate + L-Glutamate <=> L-Glutamine + 5-Phospho-alpha-D-ribose 1-diphosphate + H2O (R01072, EC 2.4.2.14). Catalysed by amidophosphoribosyltransferase: purF_1 (HDCHBGLK_01731), purF_2 (HDCHBGLK_02779).
2. 5-Phosphoribosylamine <=> 5'-Phosphoribosylglycinamide. ATP + 5-Phosphoribosylamine + Glycine <=> ADP + Orthophosphate + 5'-Phosphoribosylglycinamide (R04144, EC 6.3.4.13). Catalysed by phosphoribosylamine---glycine ligase: purD (HDCHBGLK_02219).
3. 5'-Phosphoribosylglycinamide <=> 5'-Phosphoribosyl-N-formylglycinamide. 10-Formyltetrahydrofolate + 5'-Phosphoribosylglycinamide <=> Tetrahydrofolate + 5'-Phosphoribosyl-N-formylglycinamide (R04325, EC 2.1.2.2). Catalysed by phosphoribosylglycinamide formyltransferase 1: purN (HDCHBGLK_02218).
4. 5'-Phosphoribosyl-N-formylglycinamide <=> 2-(Formamido)-N1-(5'-phosphoribosyl)acetamidine. ATP + 5'-Phosphoribosyl-N-formylglycinamide + L-Glutamine + H2O <=> ADP + Orthophosphate + 2-(Formamido)-N1-(5'-phosphoribosyl)acetamidine + L-Glutamate (R04463, EC 6.3.5.3). Catalysed by phosphoribosylformylglycinamidine synthase: purL (HDCHBGLK_03346).
5. 2-(Formamido)-N1-(5'-phosphoribosyl)acetamidine <=> Aminoimidazole ribotide. ATP + 2-(Formamido)-N1-(5'-phosphoribosyl)acetamidine <=> ADP + Orthophosphate + Aminoimidazole ribotide (R04208, EC 6.3.3.1). Catalysed by phosphoribosylformylglycinamidine cyclo-ligase: purM (HDCHBGLK_02217).
6. Aminoimidazole ribotide <=> 5-Carboxyamino-1-(5-phospho-D-ribosyl)imidazole. Reaction R07404. No gene is listed for this step.
7. 5-Carboxyamino-1-(5-phospho-D-ribosyl)imidazole <=> 1-(5-Phospho-D-ribosyl)-5-amino-4-imidazolecarboxylate (R07405, EC 5.4.99.18). Catalysed by 5-(carboxyamino)imidazole ribonucleotide mutase: purE_2 (HDCHBGLK_02216).
8. 1-(5-Phospho-D-ribosyl)-5-amino-4-imidazolecarboxylate <=> 1-(5'-Phosphoribosyl)-5-amino-4-(N-succinocarboxamide)-imidazole. ATP + 1-(5-Phospho-D-ribosyl)-5-amino-4-imidazolecarboxylate + L-Aspartate <=> ADP + Orthophosphate + 1-(5'-Phosphoribosyl)-5-amino-4-(N-succinocarboxamide)-imidazole (R04591, EC 6.3.2.6). Catalysed by phosphoribosylaminoimidazole-succinocarboxamide synthase: purC (HDCHBGLK_02778).
9. 1-(5'-Phosphoribosyl)-5-amino-4-(N-succinocarboxamide)-imidazole <=> 1-(5'-Phosphoribosyl)-5-amino-4-imidazolecarboxamide. 1-(5'-Phosphoribosyl)-5-amino-4-(N-succinocarboxamide)-imidazole <=> Fumarate + 1-(5'-Phosphoribosyl)-5-amino-4-imidazolecarboxamide (R04559, EC 4.3.2.2). Catalysed by adenylosuccinate lyase: purB (HDCHBGLK_02780).
10. 1-(5'-Phosphoribosyl)-5-amino-4-imidazolecarboxamide <=> 1-(5'-Phosphoribosyl)-5-formamido-4-imidazolecarboxamide. 10-Formyltetrahydrofolate + 1-(5'-Phosphoribosyl)-5-amino-4-imidazolecarboxamide <=> Tetrahydrofolate + 1-(5'-Phosphoribosyl)-5-formamido-4-imidazolecarboxamide (R04560, EC 2.1.2.3). Catalysed by phosphoribosylaminoimidazolecarboxamide formyltransferase / IMP cyclohydrolase: purH (HDCHBGLK_02154).
11. 1-(5'-Phosphoribosyl)-5-formamido-4-imidazolecarboxamide <=> IMP. IMP + H2O <=> 1-(5'-Phosphoribosyl)-5-formamido-4-imidazolecarboxamide (R01127, EC 3.5.4.10). Catalysed by phosphoribosylaminoimidazolecarboxamide formyltransferase / IMP cyclohydrolase: purH; IMP cyclohydrolase: HDCHBGLK_02153.

## Pentose phosphate pathway (Pentose phosphate cycle) (module M00004, partly present)
1. beta-D-Glucose 6-phosphate <=> D-Glucono-1,5-lactone 6-phosphate. Reaction R02736 or R10907. No gene is listed for this step.
2. D-Glucono-1,5-lactone 6-phosphate <=> 6-Phospho-D-gluconate. Reaction R02035. No gene is listed for this step.
3. 6-Phospho-D-gluconate <=> D-Ribulose 5-phosphate. 6-Phospho-D-gluconate + NADP+ <=> D-Ribulose 5-phosphate + CO2 + NADPH + H+ (R01528, EC 1.1.1.44). Catalysed by 6-phosphogluconate dehydrogenase: gnd (HDCHBGLK_00711). Alternatively: 6-Phospho-D-gluconate + NAD+ <=> D-Ribulose 5-phosphate + CO2 + NADH + H+ (R10221, EC 1.1.1.343). Catalysed by 6-phosphogluconate dehydrogenase: gnd.
4. D-Ribulose 5-phosphate <=> D-Xylulose 5-phosphate. Reaction R01529 (rpe), as in step 4 of module M00007.
5. From the product of step 3: D-Ribulose 5-phosphate <=> D-Ribose 5-phosphate. Reaction R01056 (rpiB_1, rpiB_2, rpiB_3, rpiB_4), as in step 5 of module M00007.
6. D-Ribose 5-phosphate + D-Xylulose 5-phosphate <=> Sedoheptulose 7-phosphate + D-Glyceraldehyde 3-phosphate. Reaction R01641 (dxs_1, tkt_1, fas2, dxs_2, tktA, dxs_3, tkt_2), as in step 3 of module M00007.
7. Sedoheptulose 7-phosphate + D-Glyceraldehyde 3-phosphate <=> D-Erythrose 4-phosphate + D-Fructose 6-phosphate. Reaction R08575 (tal), as in step 2 of module M00007.
8. D-Erythrose 4-phosphate + D-Xylulose 5-phosphate <=> D-Fructose 6-phosphate + D-Glyceraldehyde 3-phosphate. Reaction R01067 (dxs_1, tkt_1, fas2, dxs_2, tktA, dxs_3, tkt_2), as in step 1 of module M00007.
9. D-Fructose 6-phosphate <=> alpha-D-Glucose 6-phosphate. Reaction R13199 (pgi), as in step 2 of module M00001.
10. alpha-D-Glucose 6-phosphate <=> beta-D-Glucose 6-phosphate (R02739, EC 5.3.1.9). Catalysed by glucose-6-phosphate isomerase: pgi.

## C5 isoprenoid biosynthesis, non-mevalonate pathway (module M00096, partly present)
1. D-Glyceraldehyde 3-phosphate + Pyruvate <=> 1-Deoxy-D-xylulose 5-phosphate. Pyruvate + D-Glyceraldehyde 3-phosphate <=> 1-Deoxy-D-xylulose 5-phosphate + CO2 (R05636, EC 2.2.1.7). Catalysed by 1-deoxy-D-xylulose-5-phosphate synthase: dxs_4 (HDCHBGLK_03107).
2. 1-Deoxy-D-xylulose 5-phosphate <=> 2-C-Methyl-D-erythritol 4-phosphate. 2-C-Methyl-D-erythritol 4-phosphate + NADP+ <=> 1-Deoxy-D-xylulose 5-phosphate + NADPH + H+ (R05688, EC 1.1.1.267). Catalysed by 1-deoxy-D-xylulose-5-phosphate reductoisomerase: dxr (HDCHBGLK_02752).
3. 2-C-Methyl-D-erythritol 4-phosphate <=> 4-(Cytidine 5'-diphospho)-2-C-methyl-D-erythritol. 2-C-Methyl-D-erythritol 4-phosphate + CTP <=> 4-(Cytidine 5'-diphospho)-2-C-methyl-D-erythritol + Diphosphate (R05633, EC 2.7.7.60). Catalysed by 2-C-methyl-D-erythritol 4-phosphate cytidylyltransferase: ispD (HDCHBGLK_00450), tarI (HDCHBGLK_03643).
4. 4-(Cytidine 5'-diphospho)-2-C-methyl-D-erythritol <=> 2-Phospho-4-(cytidine 5'-diphospho)-2-C-methyl-D-erythritol. 4-(Cytidine 5'-diphospho)-2-C-methyl-D-erythritol + ATP <=> 2-Phospho-4-(cytidine 5'-diphospho)-2-C-methyl-D-erythritol + ADP (R05634, EC 2.7.1.148). Catalysed by 4-diphosphocytidyl-2-C-methyl-D-erythritol kinase: ispE (HDCHBGLK_01441).
5. 2-Phospho-4-(cytidine 5'-diphospho)-2-C-methyl-D-erythritol <=> 2-C-Methyl-D-erythritol 2,4-cyclodiphosphate. 2-Phospho-4-(cytidine 5'-diphospho)-2-C-methyl-D-erythritol <=> 2-C-Methyl-D-erythritol 2,4-cyclodiphosphate + CMP (R05637, EC 4.6.1.12). Catalysed by 2-C-methyl-D-erythritol 2,4-cyclodiphosphate synthase: ispF (HDCHBGLK_03341).
6. 2-C-Methyl-D-erythritol 2,4-cyclodiphosphate <=> 1-Hydroxy-2-methyl-2-butenyl 4-diphosphate. 2-C-Methyl-D-erythritol 2,4-cyclodiphosphate + 2 Reduced ferredoxin <=> 1-Hydroxy-2-methyl-2-butenyl 4-diphosphate + H2O + 2 Oxidized ferredoxin (R08689, EC 1.17.7.1). Catalysed by (E)-4-hydroxy-3-methylbut-2-enyl-diphosphate synthase: ispG (HDCHBGLK_02342). Alternatively: 1-Hydroxy-2-methyl-2-butenyl 4-diphosphate + H2O + Oxidized flavodoxin <=> 2-C-Methyl-D-erythritol 2,4-cyclodiphosphate + Reduced flavodoxin (R10859, EC 1.17.7.3). Catalysed by (E)-4-hydroxy-3-methylbut-2-enyl-diphosphate synthase: ispG.
7. 1-Hydroxy-2-methyl-2-butenyl 4-diphosphate <=> Isopentenyl diphosphate. 1-Hydroxy-2-methyl-2-butenyl 4-diphosphate + 2 Reduced ferredoxin + 2 H+ <=> Isopentenyl diphosphate + 2 Oxidized ferredoxin + H2O (R05884, EC 1.17.7.4). Catalysed by 4-hydroxy-3-methylbut-2-en-1-yl diphosphate reductase: ispH (HDCHBGLK_03207).
8. Isopentenyl diphosphate <=> Dimethylallyl diphosphate. Reaction R01123. No gene is listed for this step.

## Thiamine biosynthesis, prokaryotes, AIR (+ DXP/tyrosine) => TMP/TPP (module M00127, partly present)
1. Sulfur-carrier protein <=> Adenylyl-[sulfur-carrier protein]. Sulfur-carrier protein + ATP <=> Adenylyl-[sulfur-carrier protein] + Diphosphate (R07459, EC 2.7.7.73). Catalysed by sulfur carrier protein ThiS adenylyltransferase: moeB (HDCHBGLK_02706).
2. Adenylyl-[sulfur-carrier protein] <=> Thiocarboxy-[sulfur-carrier protein]. [Enzyme]-S-sulfanylcysteine + Adenylyl-[sulfur-carrier protein] + Reduced acceptor <=> AMP + Thiocarboxy-[sulfur-carrier protein] + [Enzyme]-cysteine + Acceptor (R07461, EC 2.8.1.4). Catalysed by tRNA uracil 4-sulfurtransferase: thiI (HDCHBGLK_03579).
3. New starting compound: L-Tyrosine <=> Iminoglycine. L-Tyrosine + S-Adenosyl-L-methionine + Reduced acceptor <=> Iminoglycine + 4-Cresol + 5'-Deoxyadenosine + L-Methionine + Acceptor (R10246, EC 4.1.99.19). Catalysed by 2-iminoacetate synthase: thiH_1 (HDCHBGLK_00596), thiH_2 (HDCHBGLK_02708).
4. 1-Deoxy-D-xylulose 5-phosphate + Iminoglycine + Thiocarboxy-[sulfur-carrier protein] <=> 2-[(2R,5Z)-2-Carboxy-4-methylthiazol-5(2H)-ylidene]ethyl phosphate. 1-Deoxy-D-xylulose 5-phosphate + Iminoglycine + Thiocarboxy-[sulfur-carrier protein] <=> 2-[(2R,5Z)-2-Carboxy-4-methylthiazol-5(2H)-ylidene]ethyl phosphate + Sulfur-carrier protein + 2 H2O (R10247, EC 2.8.1.10). Catalysed by thiazole synthase: thiG (HDCHBGLK_02707).
5. 2-[(2R,5Z)-2-Carboxy-4-methylthiazol-5(2H)-ylidene]ethyl phosphate <=> 2-(2-Carboxy-4-methylthiazol-5-yl)ethyl phosphate. Reaction R09977. No gene is listed for this step.
6. New starting compound: Aminoimidazole ribotide <=> 4-Amino-2-methyl-5-(phosphooxymethyl)pyrimidine. Aminoimidazole ribotide + S-Adenosyl-L-methionine <=> 4-Amino-2-methyl-5-(phosphooxymethyl)pyrimidine + 5'-Deoxyadenosine + L-Methionine + Formate + CO (R03472, EC 4.1.99.17). Catalysed by phosphomethylpyrimidine synthase: thiC (HDCHBGLK_01904).
7. 4-Amino-2-methyl-5-(phosphooxymethyl)pyrimidine <=> 4-Amino-5-hydroxymethyl-2-methylpyrimidine diphosphate. Reaction R04509 (thiD), as in step 3 of module M00899.
8. 4-Amino-5-hydroxymethyl-2-methylpyrimidine diphosphate + 2-(2-Carboxy-4-methylthiazol-5-yl)ethyl phosphate <=> Thiamin monophosphate. 4-Amino-5-hydroxymethyl-2-methylpyrimidine diphosphate + 2-(2-Carboxy-4-methylthiazol-5-yl)ethyl phosphate <=> Thiamin monophosphate + Diphosphate + CO2 (R10712, EC 2.5.1.3). Catalysed by thiamine-phosphate pyrophosphorylase: thiE, tenI.
9. Thiamin monophosphate <=> Thiamin diphosphate. Reaction R00617. No gene is listed for this step.

## Methionine biosynthesis, aspartate => homoserine => methionine (module M00017, partly present)
1. L-Aspartate <=> 4-Phospho-L-aspartate. Reaction R00480 (lysC_1, yclM, lysC_2), as in step 1 of module M00527.
2. 4-Phospho-L-aspartate <=> L-Aspartate 4-semialdehyde. Reaction R02291 (asd), as in step 2 of module M00527.
3. L-Aspartate 4-semialdehyde <=> L-Homoserine. L-Homoserine + NAD+ <=> L-Aspartate 4-semialdehyde + NADH + H+ (R01773, EC 1.1.1.3). Catalysed by homoserine dehydrogenase: hom_1 (HDCHBGLK_00027), hom_2 (HDCHBGLK_03404). Alternatively: L-Homoserine + NADP+ <=> L-Aspartate 4-semialdehyde + NADPH + H+ (R01775, EC 1.1.1.3). Catalysed by homoserine dehydrogenase: hom_1, hom_2.
4. L-Homoserine <=> O-Succinyl-L-homoserine. Succinyl-CoA + L-Homoserine <=> CoA + O-Succinyl-L-homoserine (R01777, EC 2.3.1.46). Catalysed by homoserine O-succinyltransferase/O-acetyltransferase: metA (HDCHBGLK_03308).
5. O-Succinyl-L-homoserine <=> L-Cystathionine. Reaction R03260. No gene is listed for this step.
6. From the product of step 3: L-Homoserine <=> O-Phospho-L-homoserine. Reaction R01771. No gene is listed for this step.
7. O-Phospho-L-homoserine <=> L-Cystathionine. Reaction R13363. No gene is listed for this step.
8. L-Cystathionine <=> L-Homocysteine. L-Cystathionine + H2O <=> L-Homocysteine + Ammonia + Pyruvate (R01286, EC 4.4.1.13). Catalysed by cysteine-S-conjugate beta-lyase: patB (HDCHBGLK_00945).
9. L-Homocysteine <=> L-Methionine. 5-Methyltetrahydrofolate + L-Homocysteine <=> Tetrahydrofolate + L-Methionine (R00946, EC 2.1.1.13). Catalysed by 5-methyltetrahydrofolate--homocysteine methyltransferase: metH_3 (HDCHBGLK_03097).

## Cobalamin biosynthesis, aerobic, uroporphyrinogen III => precorrin 2 => cobyrinate a,c-diamide (module M00925, partly present)
1. Uroporphyrinogen III <=> Precorrin 2. Reaction R03194 (nasF), as in step 1 of module M00924.
2. Precorrin 2 <=> Precorrin 3A. S-Adenosyl-L-methionine + Precorrin 2 <=> S-Adenosyl-L-homocysteine + Precorrin 3A + H+ (R03948, EC 2.1.1.130). Catalysed by precorrin-2/cobalt-factor-2 C20-methyltransferase: cbiL.
3. Precorrin 3A <=> Precorrin 3B. Reaction R05217. No gene is listed for this step.
4. Precorrin 3B <=> Precorrin 4. S-Adenosyl-L-methionine + Precorrin 3B <=> S-Adenosyl-L-homocysteine + Precorrin 4 (R05180, EC 2.1.1.131). Catalysed by precorrin-3B C17-methyltransferase / cobalt-factor III methyltransferase: cbiH.
5. Precorrin 4 <=> Precorrin 5. S-Adenosyl-L-methionine + Precorrin 4 <=> S-Adenosyl-L-homocysteine + Precorrin 5 (R05181, EC 2.1.1.133). Catalysed by precorrin-4/cobalt-precorrin-4 C11-methyltransferase: cbiF.
6. Precorrin 5 <=> Precorrin 6X. Reaction R05219. No gene is listed for this step.
7. Precorrin 6X <=> Precorrin 6Y. Reaction R05150. No gene is listed for this step.
